One subsystem of AGORA2 Enterococcus faecium TX0133B, a genome-scale metabolic model of Enterococcus faecium TX0133B, version 2.01: 20 reactions and 36 genes.

- 5 Methyltetrahydropteroyltri L glutamate + S-Adenosyl-L-homocysteine + H+ <=> S-Adenosyl-L-methionine + Tetrahydropteroyltri L glutamate in the cytosol. Methyltransferase (EC 2.1.1.-), encoded by E6A31_RS03090 [WP_002287014.1]. MetaNetX MNXR29256.
- 3 S-Adenosyl-L-methionine <=> 3 5-Methylthioadenosine + 4 H+ + Nicotianamine in the cytosol. S-adenosyl-L-methionine:S-adenosyl-L-methionine 3-amino-3-carboxypropyltransferase, encoded by HMPREF9526_RS03310 or E6A31_RS02035 [WP_002289436.1].
- S-Adenosyl-L-homocysteine + H2O <=> Adenosine + L-homocysteine in the cytosol. Adenosylhomocysteinase (EC 3.3.1.1), encoded by HMPREF9526_RS03545 or E6A31_RS06975 [WP_002296667.1] or WP_002301349.1 or HMPREF9526_RS12860 or WP_002298881.1 or WP_002300333.1. MetaNetX MNXR578.
- L-homocysteine + L-serine => L-cystathionine + H2O in the cytosol. Cystathionine Beta-Synthase (EC 4.2.1.22), encoded by 749524.3.677_5.peg or 749524.3.682_8.peg. Rhea 10115; KEGG R01290; MetaNetX MNXR97019.
- L-cystathionine + H2O => 2-Oxobutanoate + L-cysteine + Ammonium in the cytosol. Cystathionine G-Lyase (EC 4.4.1.1), encoded by HMPREF9526_RS03340. Rhea 14008; KEGG R01001; MetaNetX MNXR97012.
- H2O + O-Succinyl-L-homoserine <=> 2-Oxobutanoate + H+ + Ammonium + Succinate in the cytosol. O-succinylhomoserine lyase (elimination), reversible (EC 4.2.99.9), encoded by WP_002301236.1. MetaNetX MNXR84197.
- L-cysteine + O-Succinyl-L-homoserine <=> L-cystathionine + H+ + Succinate in the cytosol. O-succinylhomoserine lyase reversible (EC 4.2.99.9), encoded by WP_002301236.1. MetaNetX MNXR15065.
- L-cystathionine + H2O => L-homocysteine + Ammonium + Pyruvate in the cytosol. cystathionine b-lyase (EC 4.4.1.8), encoded by HMPREF9526_RS12915. MetaNetX MNXR93712.
- 5 Methyltetrahydropteroyltri L glutamate + L-homocysteine => L-methionine + Tetrahydropteroyltri L glutamate in the cytosol. 5 methyltetrahydropteroyltriglutamate homocysteine S methyltransferase (EC 2.1.1.14), encoded by 749524.3.1546_20.peg or 749524.3.2564_20.peg. MetaNetX MNXR7613.
- ATP + H2O + L-methionine => S-Adenosyl-L-methionine + phosphate + Diphosphate in the cytosol. Methionine Adenosyltransferase (EC 2.5.1.6), encoded by HMPREF9526_RS07795. Rhea 21083; KEGG R00177; MetaNetX MNXR101407.
- L-Methionine Sulfoxide + Reduced thioredoxin <=> H2O + L-methionine + Oxidized thioredoxin in the cytosol. L-methionine-S-oxide reductase, reversible (EC 1.8.4.13, 1.8.4.14), encoded by HMPREF9526_RS00355 or HMPREF9526_RS10450 or HMPREF9526_RS02360. MetaNetX MNXR83306.
- O-Acetyl-L-serine + Reduced thioredoxin + thiosulfate(2-) <=> Acetate + L-cysteine + H+ + Sulfite + Oxidized thioredoxin in the cytosol. cysteine synthase (Thiosulfate) (EC 2.5.1.47), encoded by E6A31_RS02035 [WP_002289436.1] or HMPREF9526_RS03310. MetaNetX MNXR82091.
- L-cysteine + H2O => Hydrogen sulfide + Ammonium + Pyruvate in the cytosol. Cysteine Desulfhydrase (EC 4.4.1.1), encoded by HMPREF9526_RS03340 or HMPREF9526_RS12915. MetaNetX MNXR82085.
- O-Acetyl-L-serine + Hydrogen sulfide => Acetate + L-cysteine + H+ in the cytosol. cysteine synthase (EC 2.5.1.47), encoded by 749524.3.677_5.peg or 749524.3.682_8.peg. MetaNetX MNXR30965.
- 3-Sulfolactate <=> H+ + Pyruvate + Sulfite in the cytosol. 3-sulfolactate bisulfite-lyase, encoded by E6A31_RS07350 [WP_002296407.1] or HMPREF9526_RS13810 or gloA [WP_002295115.1] or WP_002289210.1.
- S-Adenosyl-L-homocysteine + H2O <=> Adenine + S-Ribosyl-L-homocysteine in the cytosol. S-adenosylhomocysteine nucleosidase reversible (EC 3.2.2.9), encoded by HMPREF9526_RS08410 and HMPREF9526_RS08410. MetaNetX MNXR579.
- S-Ribosyl-L-homocysteine => 4,5-dihydroxy-2,3-pentanedione + L-homocysteine in the cytosol. S-ribosylhomocysteine cleavage enzyme (EC 4.4.1.21), encoded by E6A31_RS02020 [WP_002289439.1] or HMPREF9526_RS03335. MetaNetX MNXR4623.
- 3-Mercaptolactate + NAD+ <=> H+ + 3-mercaptopyruvate + NADH in the cytosol. 3-Mercaptolactate:NAD+ Oxidoreductase (EC 1.1.1.27), encoded by HMPREF9526_RS03635 or HMPREF9526_RS07290 or E6A31_RS06465 [WP_002289717.1] or E6A31_RS12500 [WP_002287399.1]. MetaNetX MNXR69411.
- Acetyl-CoA + L-serine => O-Acetyl-L-serine + CoA in the cytosol. Serine acetyltransferase (EC 2.3.1.30), encoded by 749524.3.2182_2.peg or 749524.3.2203_1.peg or 749524.3.689_3.peg. MetaNetX MNXR4808.
- L-serine => Ammonium + Pyruvate in the cytosol. L-Serine Ammonia-Lyase Ec:4.3.1.17, encoded by HMPREF9526_RS00135 and HMPREF9526_RS00130. MetaNetX MNXR84190.

Subsystem: Methionine and cysteine metabolism